Cardiolipin Biosynthesis CL(16:0/18:1(9Z)/18:0/18:1(9Z)) (SMP0068667, PW069680)

Organism: Mus musculus
Category: Metabolite Pathway / Metabolic
Propagated by homology from SMP0027218

Description:
Cardiolipin (CL) is an important component of the inner mitochondrial membrane where it constitutes about 20% of the total lipid composition. It is essential for the optimal function of numerous enzymes that are involved in mitochondrial energy metabolism (Wikipedia). Cardiolipin biosynthesis occurs mainly in the mitochondria, but there also exists an alternative synthesis route for CDP-diacylglycerol that takes place in the endoplasmic reticulum. This second route may supplement this pathway. All membrane-localized enzymes are coloured dark green in the image. First, dihydroxyacetone phosphate (or glycerone phosphate) from glycolysis is used by the cytosolic enzyme glycerol-3-phosphate dehydrogenase [NAD(+)] to synthesize sn-glycerol 3-phosphate. Second, the mitochondrial outer membrane enzyme glycerol-3-phosphate acyltransferase esterifies an acyl-group to the sn-1 position of sn-glycerol 3-phosphate to form 1-acyl-sn-glycerol 3-phosphate (lysophosphatidic acid or LPA). Third, the enzyme 1-acyl-sn-glycerol-3-phosphate acyltransferase converts LPA into phosphatidic acid (PA or 1,2-diacyl-sn-glycerol 3-phosphate) by esterifying an acyl-group to the sn-2 position of the glycerol backbone. PA is then transferred to the inner mitochondrial membrane to continue cardiolipin synthesis. Fourth, magnesium-dependent phosphatidate cytidylyltransferase catalyzes the conversion of PA into CDP-diacylglycerol. Fifth, CDP-diacylglycerol--glycerol-3-phosphate 3-phosphatidyltransferase synthesizes phosphatidylglycerophosphate (PGP). Sixth, phosphatidylglycerophosphatase and protein-tyrosine phosphatase dephosphorylates PGP to form phosphatidylglycerol (PG). Last, cardiolipin synthase catalyzes the synthesis of cardiolipin by transferring a phosphatidyl group from a second CDP-diacylglycerol to PG. It requires a divalent metal cation cofactor.

Reactions:
1. NADH + Dihydroxyacetone phosphate + Hydrogen Ion => NAD + Glycerol 3-phosphate; catalyst: Glycerol-3-phosphate dehydrogenase [NAD(+)], cytoplasmic (Gpd1)
2. Palmityl-CoA + Glycerol 3-phosphate => Coenzyme A + LPA(16:0/0:0); catalyst: Glycerol-3-phosphate acyltransferase 1, mitochondrial (Gpam)
3. Oleoyl-CoA + LPA(16:0/0:0) => Coenzyme A + PA(16:0/18:1(9Z)); catalyst: 1-acyl-sn-glycerol-3-phosphate acyltransferase epsilon (Agpat5)
4. Transport: PA(16:0/18:1(9Z)) [Mitochondrial Outer Membrane] => PA(16:0/18:1(9Z)) [Mitochondrial Inner Membrane]
5. PA(16:0/18:1(9Z)) + Cytidine triphosphate => CDP-DG(16:0/18:1(9Z)) + Pyrophosphate; catalyst: Phosphatidate cytidylyltransferase 2 (Cds2); EC 2.7.7.41
6. CDP-DG(16:0/18:1(9Z)) + Glycerol 3-phosphate => Cytidine monophosphate + PGP(16:0/18:1(9Z)); catalyst: CDP-diacylglycerol--glycerol-3-phosphate 3-phosphatidyltransferase, mitochondrial (Pgs1); EC 2.7.8.5
7. Water + PGP(16:0/18:1(9Z)) => PG(16:0/18:1(9Z)) + Phosphate; catalyst: Phosphatidylglycerophosphatase and protein-tyrosine phosphatase 1 (Ptpmt1)
8. CDP-DG(18:0/18:1(9Z)) + PG(16:0/18:1(9Z)) => Cytidine monophosphate + CL(16:0/18:1(9Z)/18:0/18:1(9Z)); catalyst: Cardiolipin synthase (CMP-forming) (Crls1)

Linked pathways:
Glycolysis via Dihydroxyacetone phosphate

Proteins:
Glycerol-3-phosphate acyltransferase 1, mitochondrial (Gpam, Q61586); Phosphatidylglycerophosphatase and protein-tyrosine phosphatase 1 (Ptpmt1, Q66GT5); CDP-diacylglycerol--glycerol-3-phosphate 3-phosphatidyltransferase, mitochondrial (Pgs1, Q8BHF7); Phosphatidate cytidylyltransferase 2 (Cds2, Q99L43); 1-acyl-sn-glycerol-3-phosphate acyltransferase epsilon (Agpat5, Q9D1E8); Cardiolipin synthase (CMP-forming) (Crls1, Q80ZM8); Glycerol-3-phosphate dehydrogenase [NAD(+)], cytoplasmic (Gpd1, P13707)

Metabolites:
CDP-DG(16:0/18:1(9Z)); CDP-DG(18:0/18:1(9Z)); CL(16:0/18:1(9Z)/18:0/18:1(9Z)); Coenzyme A; Cytidine monophosphate; Cytidine triphosphate; Dihydroxyacetone phosphate; Glycerol 3-phosphate; Hydrogen Ion; LPA(16:0/0:0); NAD; NADH; Oleoyl-CoA; PA(16:0/18:1(9Z)); PG(16:0/18:1(9Z)); PGP(16:0/18:1(9Z)); Palmityl-CoA; Phosphate; Pyrophosphate; Water

References:
PMID 22409430